Microbial metabolism in diverse environments - Gluconobacter japonicus
KEGG pathway gjo01120
Organism: Gluconobacter japonicus (Prokaryotes > Bacteria > Alphaproteobacteria > Gluconobacter)
Projected from a reference pathway through KEGG orthologs, so not all of it need apply to this organism.
Only part of this genome's gene assignments is listed here.
Class: Pathway map

## Pentose phosphate pathway, oxidative phase, glucose-6P => ribulose-5P (module M00006, partly present)
1. beta-D-Glucose 6-phosphate <=> D-Glucono-1,5-lactone 6-phosphate. beta-D-Glucose 6-phosphate + NADP+ <=> D-Glucono-1,5-lactone 6-phosphate + NADPH + H+ (R02736, EC 1.1.1.363, 1.1.1.49). Catalysed by glucose-6-phosphate 1-dehydrogenase: zwf (ACQW08_03240). Alternatively: beta-D-Glucose 6-phosphate + NAD+ <=> D-Glucono-1,5-lactone 6-phosphate + NADH + H+ (R10907, EC 1.1.1.363). Catalysed by glucose-6-phosphate 1-dehydrogenase: zwf.
2. D-Glucono-1,5-lactone 6-phosphate <=> 6-Phospho-D-gluconate. Reaction R02035.
3. 6-Phospho-D-gluconate <=> D-Ribulose 5-phosphate. 6-Phospho-D-gluconate + NADP+ <=> D-Ribulose 5-phosphate + CO2 + NADPH + H+ (R01528, EC 1.1.1.44). Catalysed by 6-phosphogluconate dehydrogenase: gnd (ACQW08_09570). Alternatively: 6-Phospho-D-gluconate + NAD+ <=> D-Ribulose 5-phosphate + CO2 + NADH + H+ (R10221, EC 1.1.1.343). Catalysed by 6-phosphogluconate dehydrogenase: gnd.

## Entner-Doudoroff pathway, glucose-6P => glyceraldehyde-3P + pyruvate (module M00008, partly present)
1. beta-D-Glucose 6-phosphate <=> D-Glucono-1,5-lactone 6-phosphate. Reaction R02736 (zwf), as in step 1 of module M00006.
2. D-Glucono-1,5-lactone 6-phosphate <=> 6-Phospho-D-gluconate. Reaction R02035.
3. 6-Phospho-D-gluconate <=> 2-Dehydro-3-deoxy-6-phospho-D-gluconate. 6-Phospho-D-gluconate <=> 2-Dehydro-3-deoxy-6-phospho-D-gluconate + H2O (R02036, EC 4.2.1.12). Catalysed by phosphogluconate dehydratase: edd (ACQW08_01555).
4. 2-Dehydro-3-deoxy-6-phospho-D-gluconate <=> D-Glyceraldehyde 3-phosphate + Pyruvate (R05605, EC 4.1.2.14). Catalysed by 2-dehydro-3-deoxyphosphogluconate aldolase / (4S)-4-hydroxy-2-oxoglutarate aldolase: eda (ACQW08_01560).

## Further reactions
Acetyl-CoA <=> Malonyl-CoA. ATP + Acetyl-CoA + HCO3- <=> ADP + Orthophosphate + Malonyl-CoA (R00742, EC 6.4.1.2). Catalysed by acetyl-CoA carboxylase, biotin carboxylase subunit: accC (ACQW08_01530); acetyl-CoA carboxylase carboxyl transferase subunit beta: accD (ACQW08_11925).
2-Oxoglutarate <=> L-Glutamate. L-Glutamate + NADP+ + H2O <=> 2-Oxoglutarate + Ammonia + NADPH + H+ (R00248, EC 1.4.1.13). Catalysed by glutamate synthase (NADPH) large chain: gltB (ACQW08_09030).
3-Phospho-D-glyceroyl phosphate <=> D-Glyceraldehyde 3-phosphate. D-Glyceraldehyde 3-phosphate + Orthophosphate + NAD+ <=> 3-Phospho-D-glyceroyl phosphate + NADH + H+ (R01061, EC 1.2.1.12). Catalysed by glyceraldehyde 3-phosphate dehydrogenase (phosphorylating): gap (ACQW08_00400).
D-Glyceraldehyde 3-phosphate <=> Glycerone phosphate (R01015, EC 5.3.1.1). Catalysed by triosephosphate isomerase (TIM): tpiA (ACQW08_05075).
D-Ribose 5-phosphate <=> D-Ribulose 5-phosphate (R01056, EC 5.3.1.6). Catalysed by ribose 5-phosphate isomerase A: rpiA (ACQW08_09555).
Acetate <=> Acetyl-CoA. ATP + Acetate + CoA <=> AMP + Diphosphate + Acetyl-CoA (R00235, EC 6.2.1.1). Catalysed by acetyl-CoA synthetase: acs (ACQW08_07455).
10-Formyltetrahydrofolate <=> 5,10-Methenyltetrahydrofolate. 5,10-Methenyltetrahydrofolate + H2O <=> 10-Formyltetrahydrofolate + H+ (R01655, EC 3.5.4.9). Catalysed by methylenetetrahydrofolate dehydrogenase (NADP+) / methenyltetrahydrofolate cyclohydrolase: folD (ACQW08_13860).
5,10-Methenyltetrahydrofolate <=> 5,10-Methylenetetrahydrofolate. 5,10-Methylenetetrahydrofolate + NADP+ <=> 5,10-Methenyltetrahydrofolate + NADPH (R01220, EC 1.5.1.5). Catalysed by methylenetetrahydrofolate dehydrogenase (NADP+) / methenyltetrahydrofolate cyclohydrolase: folD.
Sulfate <=> Adenylyl sulfate. ATP + Sulfate <=> Diphosphate + Adenylyl sulfate (R00529, EC 2.7.7.4). Catalysed by bifunctional enzyme CysN/CysC: cysC (ACQW08_13110); sulfate adenylyltransferase subunit 2: cysD (ACQW08_13105).
Adenylyl sulfate <=> 3'-Phosphoadenylyl sulfate. ATP + Adenylyl sulfate <=> ADP + 3'-Phosphoadenylyl sulfate (R00509, EC 2.7.1.25). Catalysed by bifunctional enzyme CysN/CysC: cysC.
Glycolaldehyde <=> Glycolate. Glycolaldehyde + NAD+ + H2O <=> Glycolate + NADH + H+ (R01333, EC 1.2.1.21). Catalysed by lactaldehyde dehydrogenase / glycolaldehyde dehydrogenase: aldA (ACQW08_09535).
Pyruvate <=> Phosphoenolpyruvate. ATP + Pyruvate <=> ADP + Phosphoenolpyruvate (R00200, EC 2.7.1.40). Catalysed by pyruvate kinase: pyk (ACQW08_05250).
Pyruvate <=> Acetyl-CoA. Pyruvate + CoA + NAD+ <=> Acetyl-CoA + CO2 + NADH + H+ (R00209, EC 1.2.1.104). Catalysed by dihydrolipoyl dehydrogenase: lpdA (ACQW08_05030).
L-Glutamate <=> L-Glutamine. 2 L-Glutamate + NADP+ <=> L-Glutamine + 2-Oxoglutarate + NADPH + H+ (R00114, EC 1.4.1.13). Catalysed by glutamate synthase (NADPH) large chain: gltB.
2-Oxoglutarate <=> Succinyl-CoA. 2-Oxoglutarate + CoA + NAD+ <=> Succinyl-CoA + CO2 + NADH + H+ (R08549, EC 1.2.1.105). Catalysed by dihydrolipoyl dehydrogenase: lpdA; 2-oxoglutarate dehydrogenase E2 component (dihydrolipoamide succinyltransferase): sucB (ACQW08_12455).
L-Glutamate <=> L-Glutamyl-tRNA(Glu). tRNA(Glu) + L-Glutamate + ATP <=> L-Glutamyl-tRNA(Glu) + Diphosphate + AMP (R05578, EC 6.1.1.17). Catalysed by glutamyl-tRNA synthetase: gltX (ACQW08_09460), gltX (ACQW08_11675).
5-Aminolevulinate <=> Porphobilinogen. 2 5-Aminolevulinate <=> Porphobilinogen + 2 H2O (R00036, EC 4.2.1.24). Catalysed by porphobilinogen synthase: hemB (ACQW08_04945).
Porphobilinogen <=> Hydroxymethylbilane. 4 Porphobilinogen + H2O <=> Hydroxymethylbilane + 4 Ammonia (R00084, EC 2.5.1.61). Catalysed by hydroxymethylbilane synthase: hemC (ACQW08_08540).
(S)-Allantoin <=> Allantoate. (S)-Allantoin + H2O <=> Allantoate (R02425, EC 3.5.2.5). Catalysed by allantoinase: puuE (ACQW08_13230).
Ammonia <=> L-Glutamine. ATP + L-Glutamate + Ammonia <=> ADP + Orthophosphate + L-Glutamine (R00253, EC 6.3.1.2). Catalysed by glutamine synthetase: glnA (ACQW08_12285).
O-Phospho-L-serine <=> L-Serine. O-Phospho-L-serine + H2O <=> L-Serine + Orthophosphate (R00582, EC 3.1.3.3). Catalysed by phosphoserine phosphatase: serB (ACQW08_12375).
(R)-Lactate <=> Pyruvate. (R)-Lactate + NAD+ <=> Pyruvate + NADH + H+ (R00704, EC 1.1.1.28). Catalysed by D-lactate dehydrogenase (quinone): dld (ACQW08_11780).
beta-D-Glucose <=> beta-D-Glucose 6-phosphate. ATP + beta-D-Glucose <=> ADP + beta-D-Glucose 6-phosphate (R01600, EC 2.7.1.2). Catalysed by glucokinase: glk (ACQW08_04080).
alpha-D-Glucose <=> alpha-D-Glucose 6-phosphate. ATP + alpha-D-Glucose <=> ADP + alpha-D-Glucose 6-phosphate (R01786, EC 2.7.1.2). Catalysed by glucokinase: glk.
D-Glucose 1-phosphate <=> alpha-D-Glucose 6-phosphate (R00959, EC 5.4.2.2). Catalysed by phosphoglucomutase: pgm (ACQW08_13840).
L-Homoserine <=> O-Succinyl-L-homoserine. Succinyl-CoA + L-Homoserine <=> CoA + O-Succinyl-L-homoserine (R01777, EC 2.3.1.46). Catalysed by homoserine O-acetyltransferase/O-succinyltransferase: metX (ACQW08_02935).
(S)-Lactaldehyde <=> (S)-Lactate. (S)-Lactaldehyde + NAD+ + H2O <=> (S)-Lactate + NADH + H+ (R01446, EC 1.2.1.22). Catalysed by lactaldehyde dehydrogenase / glycolaldehyde dehydrogenase: aldA.
LL-2,6-Diaminoheptanedioate <=> meso-2,6-Diaminoheptanedioate (R02735, EC 5.1.1.7). Catalysed by diaminopimelate epimerase: dapF (ACQW08_00850).
2,3,4,5-Tetrahydrodipicolinate <=> (2S,4S)-4-Hydroxy-2,3,4,5-tetrahydrodipicolinate. 2,3,4,5-Tetrahydrodipicolinate + NAD+ + H2O <=> (2S,4S)-4-Hydroxy-2,3,4,5-tetrahydrodipicolinate + NADH + H+ (R04198, EC 1.17.1.8). Catalysed by 4-hydroxy-tetrahydrodipicolinate reductase: dapB (ACQW08_13455).
2,3,4,5-Tetrahydrodipicolinate <=> (2S,4S)-4-Hydroxy-2,3,4,5-tetrahydrodipicolinate. 2,3,4,5-Tetrahydrodipicolinate + NADP+ + H2O <=> (2S,4S)-4-Hydroxy-2,3,4,5-tetrahydrodipicolinate + NADPH + H+ (R04199, EC 1.17.1.8). Catalysed by 4-hydroxy-tetrahydrodipicolinate reductase: dapB.
2,3,4,5-Tetrahydrodipicolinate <=> N-Succinyl-2-L-amino-6-oxoheptanedioate. Succinyl-CoA + 2,3,4,5-Tetrahydrodipicolinate + H2O <=> CoA + N-Succinyl-2-L-amino-6-oxoheptanedioate (R04365, EC 2.3.1.117). Catalysed by 2,3,4,5-tetrahydropyridine-2,6-dicarboxylate N-succinyltransferase: dapD (ACQW08_09150).
